Bacteroides_52 (cgj-tang/MAMBO_MCMC_run): Glyoxylate and dicarboxylate metabolism
Organism: an organism or community that the file does not name
6 reactions and 7 genes.
The model file names no subsystems; reactions are grouped by the subsystem or pathway that their identifiers have in BiGG, VMH, KEGG or MetaCyc, so a group may be only a fragment of its pathway.

- H2O + NAD + Glycolaldehyde → NADH + 2 H+ + Glycolate in the cytosol_0. glycolaldehyde:NAD+ oxidoreductase (EC 1.2.1.21), encoded by kb|g.3043.peg.241.
- NAD + Glycolate ⇌ NADH + Glyoxalate + H+ in the cytosol_0. Glycolate:NAD+ oxidoreductase (EC 1.1.1.26, 1.1.1.29, 1.1.99.14), encoded by (kb|g.3043.peg.1079) and (kb|g.3043.peg.1079).
- NADP + Glycolate ⇌ NADPH + Glyoxalate + H+ in the cytosol_0. Glycolate:NADP+ oxidoreductase (EC 1.1.1.26, 1.1.1.79), encoded by (kb|g.3043.peg.1079) and (kb|g.3043.peg.1079).
- 4-Hydroxy-2-oxoglutarate ⇌ Pyruvate + Glyoxalate in the cytosol_0. 4-Hydroxy-2-oxoglutarate glyoxylate-lyase (EC 4.1.3.16, 4.1.3.42), encoded by (kb|g.3043.peg.2769) and (kb|g.3043.peg.2769).
- H2O + 2-Phosphoglycolate → Phosphate + H+ + Glycolate in the cytosol_0. 2-Phosphoglycolate phosphohydrolase (EC 3.1.3.18), encoded by (kb|g.3043.peg.2670) or (kb|g.3043.peg.2353) or (kb|g.3043.peg.2266).
- H2O + 10-Formyltetrahydrofolate → Formate + H+ + Tetrahydrofolate in the cytosol_0. 10-Formyltetrahydrofolate amidohydrolase (EC 3.5.1.10), encoded by kb|g.3043.peg.626.